Reactions with no subsystem in uncultured Coprococcus sp. (part 2 of 2)
Subsystem of 458253.0 (lanl/friendlyNets), a genome-scale metabolic model of uncultured Coprococcus sp.. It holds 241 reactions and 202 genes.

- 1-Acyl-sn-glycero-3-phosphoglycerol tetradec-7-enoyl + H2O ⇌ H+ + Glycerophosphoglycerol + tetradecenoate in the cytosol. Lysophospholipase L1 (2-acylglycerophosphoglycerol, n-C14:1) (periplasm) (EC 3.1.1.5), encoded by SCG92334.1.
- 2-Acyl-sn-glycero-3-phosphoglycerol tetradecanoyl + H2O ⇌ H+ + Glycerophosphoglycerol + Myristic acid in the cytosol. Lysophospholipase L2 (2-acylglycerophosphoglycerol, n-C14:0) (EC 3.1.1.5), encoded by SCG92334.1.
- 2-Acyl-sn-glycero-3-phosphoglycerol octadec-11-enoyl + H2O ⇌ H+ + Glycerophosphoglycerol + octadecenoate in the cytosol. Lysophospholipase L2 (2-acylglycerophosphoglycerol, n-C18:1) (EC 3.1.1.5), encoded by SCG92334.1.
- 1-Acyl-sn-glycero-3-phosphoglycerol tetradecanoyl + H2O ⇌ H+ + Glycerophosphoglycerol + Myristic acid in the cytosol. Lysophospholipase L1 (2-acylglycerophosphoglycerol, n-C14:0) (periplasm) (EC 3.1.1.5), encoded by SCG92334.1.
- 1-Acyl-sn-glycero-3-phosphoglycerol octadec-11-enoyl + H2O ⇌ H+ + Glycerophosphoglycerol + octadecenoate in the cytosol. Lysophospholipase L1 (2-acylglycerophosphoglycerol, n-C18:1) (periplasm) (EC 3.1.1.5), encoded by SCG92334.1.
- 2-Acyl-sn-glycero-3-phosphoglycerol hexadec-9-enoyl + H2O ⇌ H+ + Glycerophosphoglycerol + hexadecenoate in the cytosol. Lysophospholipase L2 (2-acylglycerophosphoglycerol, n-C16:1) (EC 3.1.1.5), encoded by SCG92334.1.
- 2-Acyl-sn-glycero-3-phosphoethanolamine hexadec-9-enoyl + H2O ⇌ H+ + Glycerophosphoethanolamine + hexadecenoate in the cytosol. Lysophospholipase L2 (2-acylglycerophosphoethanolamine, n-C16:1) (EC 3.1.1.5), encoded by SCG92334.1.
- 1-Acyl-sn-glycero-3-phosphoethanolamine tetradec-7-enoyl + H2O ⇌ H+ + Glycerophosphoethanolamine + tetradecenoate in the cytosol. Lysophospholipase L1 (2-acylglycerophosphoethanolamine, n-C14:1) (periplasm) (EC 3.1.1.5), encoded by SCG92334.1.
- Myristoyl-ACP + 1-tetradecanoyl-sn-glycerol 3-phosphate + H+ → ACP + 1,2-ditetradecanoyl-sn-glycerol 3-phosphate in the cytosol. 1-tetradecanoyl-sn-glycerol 3-phosphate O-acyltransferase (n-C14:0) (EC 2.3.1.51), encoded by SCI28471.1 or SCI43423.1.
- CTP + 1,2-ditetradecanoyl-sn-glycerol 3-phosphate → PPi + H+ + CDP-1,2-ditetradecanoylglycerol in the cytosol. CDP-diacylglycerol synthetase (n-C14:0) (EC 2.7.7.41), encoded by SCH38633.1.
- 12-methyl-3-hydroxy-tetra-decanoyl-ACP ⇌ 12-methyl-trans-tetra-dec-2-enoyl-ACP + H2O in the cytosol. 12-methyl-3-hydroxy-tetra-decanoyl-ACP hydro-lyase (EC 4.2.1.0), encoded by SCG96256.1.
- LACT + H2O ⇌ D-Glucose + Galactose in the cytosol. Lactose galactohydrolase (EC 3.2.1.108, 3.2.1.23), encoded by SCH70511.1 or SCI40660.1 or SCI18334.1 or SCI44282.1 or SCH46150.1 or SCH47877.1.
- H2O + Maltotetraose ⇌ D-Glucose + Amylotriose in the cytosol. Maltodextrin glucosidase (maltotetraose), encoded by SCI29315.1 or SCI01292.1.
- Maltoheptaose + H2O ⇌ D-Glucose + Maltohexaose in the cytosol. Maltodextrin glucosidase (maltoheptaose), encoded by SCI29315.1 or SCI01292.1.
- Maltose + Maltohexaose ⇌ D-Glucose + Maltoheptaose in the cytosol. Amylomaltase (maltohexaose) (EC 2.4.1.25), encoded by SCH63238.1.
- Phosphate + Maltohexaose ⇌ Glucose-1-phosphate + Maltopentaose in the cytosol. Maltodextrin phosphorylase (maltohexaose), encoded by SCH91562.1 or SCH63169.1.
- Maltopentaose + Phosphate ⇌ Glucose-1-phosphate + Maltotetraose in the cytosol. Maltodextrin phosphorylase (maltopentaose), encoded by SCH91562.1 or SCH63169.1.
- Phosphate + Glycogen ⇌ Glucose-1-phosphate + glycogen(n-1) in the cytosol. 1,4-alpha-glucan-branching enzyme, encoded by SCH91562.1 or SCH63169.1.
- glycogen(n-1) + ADPglucose ⇌ Glycogen + ADP in the cytosol. glycogen synthase (ADPGlc) (EC 2.4.1.21), encoded by SCH41873.1.
- 1,2-Diacyl-sn-glycerol ditetradec-7-enoyl + ATP → 1,2-ditetradec-7-enoyl-sn-glycerol 3-phosphate + ADP in the cytosol. diacylglycerol kinase (n-C14:1) (EC 2.7.1.107), encoded by SCH46311.1.
- CTP + 1,2-ditetradec-7-enoyl-sn-glycerol 3-phosphate → CDP-1,2-ditetradec-7-enoylglycerol + PPi + H+ in the cytosol. CDP-diacylglycerol synthetase (n-C14:1) (EC 2.7.7.41), encoded by SCH38633.1.
- 1,2-Dianteisoheptadecanoyl-sn-glycerol + ATP ⇌ 1,2-dianteisoheptadecanoyl-sn-glycerol 3-phosphate + ADP in the cytosol. anteisoheptadecanoyl-Diacylglycerol kinase (EC 2.7.1.107), encoded by SCH46311.1.
- CTP + 1,2-dianteisoheptadecanoyl-sn-glycerol 3-phosphate → PPi + H+ + CDP-1,2-dianteisoheptadecanoylglycerol in the cytosol. anteisoheptadecanoyl-phosphatidate cytidylyltransferase (EC 2.7.7.41), encoded by SCH38633.1.
- 7-methyl-3-hydroxy-octanoyl-ACP ⇌ 7-methyl-trans-oct-2-enoyl-ACP + H2O in the cytosol. 7-methyl-3-hydroxy-octanoyl-ACP hydro-lyase (EC 4.2.1.0), encoded by SCG96256.1.
- TTP + NAD → dTDP + NADP + H+ in the cytosol. NAD kinase (dTTP) (EC 2.7.1.23), encoded by SCH42068.1.
- gly-pro-L + H2O → L-Proline + Glycine in the cytosol. methionyl aminopeptidase, encoded by SCI29637.1 or SCH00499.1 or SCI35682.1 or SCH73419.1 or SCI06590.1 or SCI29637.1.
- L-Lactate + Ubiquinone-8 → Ubiquinol-8 + Pyruvate in the cytosol. lactate oxidation (EC 1.1.2.3), encoded by SCI06780.1 or SCI19622.1.
- UTP + Pyruvate → UDP + Phosphoenolpyruvate + H+ in the cytosol. UTP:pyruvate 2-O-phosphotransferase (EC 2.7.1.40), encoded by SCH36825.1.
- Reducedferredoxin + CO2 + Acetyl-CoA + H+ ⇌ Oxidizedferredoxin + CoA + Pyruvate in the cytosol. pyruvate ferredoxin oxidoreductase (EC 1.2.7.1), encoded by SCH71293.1.
- Pyruvate + CTP → Phosphoenolpyruvate + H+ + CDP in the cytosol. CTP:pyruvate 2-O-phosphotransferase (EC 2.7.1.40), encoded by SCH36825.1.
- Pyruvate + 2-Hydroxyethyl-ThPP → TPP + ALCTT in the cytosol. 2-Acetolactate pyruvate-lyase (carboxylating) (EC 2.2.1.6), no gene assigned.
- 2-Oxobutyrate + 2-Hydroxyethyl-ThPP ⇌ TPP + 2-Aceto-2-hydroxybutanoate in the cytosol. (S)-2-Aceto-2-hydroxybutanoate pyruvate-lyase (carboxylating) (EC 2.2.1.6), encoded by (SCH43505.1 or SCI13537.1) and (SCI13492.1 or SCH63017.1).
- H2O + ATP + CO2 + Pyruvate → ADP + Phosphate + Oxaloacetate + 2 H+ in the cytosol. pyruvate carboxylase, no gene assigned.
- 1,2-Diisopentadecanoyl-sn-glycerol + ATP ⇌ 1,2-diisopentadecanoyl-sn-glycerol 3-phosphate + ADP in the cytosol. isopentadecanoyl-Diacylglycerol kinase (EC 2.7.1.107), encoded by SCH46311.1.
- CTP + 1,2-diisopentadecanoyl-sn-glycerol 3-phosphate → PPi + H+ + CDP-1,2-diisopentadecanoylglycerol in the cytosol. isopentadecanoyl-phosphatidate cytidylyltransferase (EC 2.7.7.41), encoded by SCH38633.1.
- 1,2-Diacyl-sn-glycerol dioctadec-11-enoyl + ATP ⇌ 1,2-dioctadec-11-enoyl-sn-glycerol 3-phosphate + ADP in the cytosol. diacylglycerol kinase (n-C18:1) (EC 2.7.1.107), encoded by SCH46311.1.
- CTP + 1,2-dioctadec-11-enoyl-sn-glycerol 3-phosphate → PPi + H+ + CDP-1,2-dioctadec-11-enoylglycerol in the cytosol. CDP-diacylglycerol synthetase (n-C18:1) (EC 2.7.7.41), encoded by SCH38633.1.
- 1,2-Diacyl-sn-glycerol dihexadecanoyl + ATP → 1,2-dihexadecanoyl-sn-glycerol 3-phosphate + ADP in the cytosol. diacylglycerol kinase (n-C16:0) (EC 2.7.1.107), encoded by SCH46311.1.
- CTP + 1,2-dihexadecanoyl-sn-glycerol 3-phosphate → PPi + H+ + CDP-1,2-dihexadecanoylglycerol in the cytosol. CDP-diacylglycerol synthetase (n-C16:0) (EC 2.7.7.41), encoded by SCH38633.1.
- Undecaprenyl-diphospho-N-acetylmuramoyl-(N-acetylglucosamine)-L-alanyl-D-glutamyl-L-lysyl-D-alanyl-D-alanine + ATP + NH3 → Undecaprenyl-diphospho-N-acetylmuramoyl-(N-acetylglucosamine)-L-alanyl-D-glutaminyl-L-lysyl-D-alanyl-D-alanine + ADP + Phosphate + H+ in the cytosol. Undecaprenyl-diphospho-N-acetylmuramoyl-(N-acetylglucosamine)- (EC 6.3.1.2), encoded by SCH47364.1.
- H+ + dATP + GMP ⇌ GDP + dADP in the cytosol. guanylate kinase (GMP:dATP), encoded by SCH56304.1.
- 6-methyl-3-hydroxy-octanoyl-ACP ⇌ 6-methyl-trans-oct-2-enoyl-ACP + H2O in the cytosol. 6-methyl-3-hydroxy-octanoyl-ACP hydro-lyase (EC 4.2.1.0), encoded by SCG96256.1.
- Brachiose + H2O → 2 D-Glucose in the cytosol. Isomaltose 6-alpha-D-glucanohydrolase (EC 3.2.1.10), encoded by SCI29315.1 or SCI01292.1.
- → RNA transcription in the cytosol. RNA transcription, encoded by (SCI06687.1 or SCI06654.1) and SCI43019.1 and SCH35769.1 and SCH63998.1 and SCI00133.1 and SCH00252.1 and (SCI06687.1 or SCI06654.1) and SCH43029.1.
- two linked disacharide pentapeptide and tetrapeptide murein units (uncrosslinked, middle of chain) + H2O ⇌ D-Alanine + two linked disacharide tetrapeptide murein units (uncrosslinked, middle of chain) in the cytosol. murein D,D-carboxypeptidase (murein5p4p) (periplasm) (EC 3.4.16.4), encoded by SCH91478.1 or SCH41444.1 or SCI22926.1 or SCI25235.1 or SCH41260.1.
- two disacharide linked murein units, pentapeptide crosslinked tetrapeptide (A2pm->D-ala) (middle of chain) + H2O ⇌ D-Alanine + two disacharide linked murein units, tetrapeptide corsslinked tetrapeptide (A2pm->D-ala) (middle of chain) in the cytosol. murein D,D-carboxypeptidase (murein5px4p) (periplasm) (EC 3.4.16.4), encoded by SCH91478.1 or SCH41444.1 or SCI22926.1 or SCI25235.1 or SCH41260.1.
- 45 ATP + 45 D-Alanine + Prenol-45n teichoic acid → 45 PPi + 45 AMP + 90 H+ + Prenol-45n teichoic acid-alanine substituted in the cytosol. D-alanine-poly(phosphoribitol) ligase (EC 6.1.1.13), no gene assigned.
- 24 ATP + 24 D-Alanine + Stearoyllipoteichoic acid (n=24), linked, unsubstituted → 24 PPi + 24 AMP + 48 H+ + Stearoyllipoteichoic acid (n=24), linked, D-alanine substituted in the cytosol. stearoyl-lipoteichoic acid synthesis (n=24), unlinked, D-alanine substituted, no gene assigned.
- two disacharide linked murein units, tetrapeptide corsslinked tetrapeptide (A2pm->D-ala) (middle of chain) + H2O ⇌ two linked disacharide tetrapeptide murein units (uncrosslinked, middle of chain) in the cytosol. murein D,D-endopeptidase (murein4px4p) (periplasm), encoded by SCH91478.1 or SCH41444.1 or SCI22926.1 or SCI25235.1 or SCH41260.1.
- (R)-3-hydroxy-cis-vacc-11-enoyl-[acyl-carrier protein] ⇌ trans-3-cis-11-vacceoyl-[acyl-carrier protein] + H2O in the cytosol. 3-hydroxyacyl-[acyl-carrier-protein] dehydratase (n-C18:1) (EC 4.2.1.61), encoded by SCG96256.1.
- Aminoacetaldehyde + H2O + NAD → NADH + Glycine + 2 H+ in the cytosol. aldehyde dehydrogenase (aminoacetaldehyde, NAD), encoded by SCH56517.1.
- Ala-Leu + H2O → L-Alanine + L-Leucine in the cytosol. aminopeptidase (EC 3.4.13.18), encoded by SCI29637.1 or SCH00499.1 or SCI35682.1 or SCH73419.1 or SCI06590.1 or SCI29637.1.
- → Protein biosynthesis in the cytosol. Protein biosynthesis, encoded by (SCI13227.1 and (SCI45631.1 or SCH88618.1 or SCH86679.1) and SCH94532.1 and SCH99822.1 and SCH66210.1 and SCI06750.1 and SCH01279.1 and SCI21352.1 and SCH00660.1 and SCH00737.1 and SCH54930.1 and SCH41611.1 and SCH00863.1 and SCH64590.1 and SCH65704.1 and SCH00375.1 and SCI40459.1 and (SCI13263.1 or SCI16978.1) and SCH01132.1 and SCH36138.1 and SCH64633.1 and SCH01237.1 and SCH01424.1 and SCI16890.1 and SCI40487.1 and SCH01386.1 and SCG93049.1 and SCI40751.1 and SCH57217.1 and SCH01002.1 and SCI16855.1 and SCI43053.1 and SCH99953.1 and SCI46799.1 and SCH01315.1 and SCI16919.1 and SCH00905.1 and SCH91519.1 and SCH00619.1 and SCI37984.1 and SCH01352.1 and SCI10994.1 and SCH41648.1 and SCH01164.1 and SCI44208.1 and SCH43317.1 and SCH01050.1 and SCI37852.1 and SCI06811.1 and SCH00776.1 and SCI29459.1 and SCH00817.1 and SCH99751.1 and SCI06350.1 and SCH75448.1 and SCH42758.1 and SCH00696.1 and SCH00218.1 and SCH00297.1 and SCI32528.1 and SCI14309.1 and SCH54315.1 and SCI06375.1 and SCH75361.1 and SCH00334.1 and SCH01209.1 and SCI42690.1 and SCH01091.1 and SCI21305.1 and SCH00945.1) or SCI06721.1 or SCH27582.1 or SCH85144.1 or SCI06846.1.
- ATP + Phosphate ⇌ ADP + PPi in the cytosol. polyphosphate kinase (EC 2.7.4.1), encoded by SCH37764.1 or SCI01367.1.
- GDP-L-rhamnose + NADP ⇌ GDP-4-oxo-L-rhamnose + NADPH + H+ in the cytosol. dTDP-6-deoxy-L-mannose:NADP+ 4-oxidoreductase (EC 1.1.1.133), encoded by SCH20219.1 or SCI12328.1.
- Glyoxalate + H2O + NAD ⇌ Oxalate + NADH + 2 H+ in the cytosol. aldehyde dehydrogenase (glyoxylate, NAD), encoded by SCH56517.1.
- N-Acetyl-D-glucosamine(anhydrous)N-Acetylmuramyl-tripeptide + H2O ⇌ L-alanine-D-glutamate-meso-2,6-diaminoheptanedioate + N-Acetyl-D-glucosamine(anhydrous)N-Acetylmuramic acid in the cytosol. N-Acetyl-D-glucosamine(anhydrous)N-Acetylmuramyl-tripeptide amidase, encoded by SCH92032.1 or SCH47799.1 or SCG98138.1.
- 1,6-anhydrous-N-Acetylmuramyl-tripeptide + H2O ⇌ 1,6-anhydrous-N-Acetylmuramate + L-alanine-D-glutamate-meso-2,6-diaminoheptanedioate in the cytosol. anhydrous-N-Acetylmuramyl-tripeptide amidase, encoded by SCH92032.1 or SCH47799.1 or SCG98138.1.
- 1,6-anhydrous-N-Acetylmuramyl-tetrapeptide + H2O ⇌ L-alanine-D-glutamate-meso-2,6-diaminoheptanedioate-D-alanine + 1,6-anhydrous-N-Acetylmuramate in the cytosol. anhydrous-N-Acetylmuramyl-tetrapeptide amidase, encoded by SCH92032.1 or SCH47799.1 or SCG98138.1.
- N-Acetyl-D-glucosamine(anhydrous)N-Acetylmuramyl-tetrapeptide + H2O ⇌ L-alanine-D-glutamate-meso-2,6-diaminoheptanedioate-D-alanine + N-Acetyl-D-glucosamine(anhydrous)N-Acetylmuramic acid in the cytosol. N-Acetyl-D-glucosamine(anhydrous)N-Acetylmuramyl-tetrapeptide amidase, encoded by SCH92032.1 or SCH47799.1 or SCG98138.1.
- 1,2-Diisohexadecanoyl-sn-glycerol + ATP → ADP + 1,2-diisohexadecanoyl-sn-glycerol 3-phosphate in the cytosol. isohexadecanoyl-Diacylglycerol kinase (EC 2.7.1.107), encoded by SCH46311.1.
- 1,2-diisohexadecanoyl-sn-glycerol 3-phosphate + CTP → PPi + H+ + CDP-1,2-diisohexadecanoylglycerol in the cytosol. isohexadecanoyl-phosphatidate cytidylyltransferase (EC 2.7.7.41), encoded by SCH38633.1.
- 2-Acyl-sn-glycero-3-phosphoglycerol tetradec-7-enoyl + H2O → H+ + Glycerophosphoglycerol + tetradecenoate in the cytosol. Lysophospholipase L2 (2-acylglycerophosphoglycerol, n-C14:1) (EC 3.1.1.5), encoded by SCG92334.1.
- 1,2-Diacyl-sn-glycerol dioctadecanoyl + ATP → ADP + 1,2-dioctadecanoyl-sn-glycerol 3-phosphate in the cytosol. diacylglycerol kinase (n-C18:0) (EC 2.7.1.107), encoded by SCH46311.1.
- 1,2-dioctadecanoyl-sn-glycerol 3-phosphate + CTP → CDP-1,2-dioctadecanoylglycerol + PPi + H+ in the cytosol. CDP-diacylglycerol synthetase (n-C18:0) (EC 2.7.7.41), encoded by SCH38633.1.
- 1-Deoxy-D-xylulose + ATP → ADP + H+ + 1-deoxy-D-xylulose5-phosphate in the cytosol. 1-Deoxy-D-xylulose kinase (EC 2.7.1.-), encoded by SCI14905.1.
- Dextrin + 5 H2O → 6 D-Glucose in the cytosol. Maltodextrin glucosidase (dextrin), encoded by SCI29315.1 or SCI01292.1.
- D-Fructose + ATP → ADP + H+ + D-fructose-6-phosphate in the cytosol. ATP:D-fructose 6-phosphotransferase (EC 2.7.1.1, 2.7.1.4), encoded by SCG92399.1 or SCH26668.1 or SCI17106.1 or SCH44322.1.
- D-glucose-6-phosphate ⇌ D-fructose-6-phosphate in the cytosol. D-glucose-6-phosphate aldose-ketose-isomerase (EC 5.3.1.9), encoded by SCI07197.1.
- Octadecenoyl-ACP + H+ + 1-octadec-11-enoyl-sn-glycerol 3-phosphate → ACP + 1,2-dioctadec-11-enoyl-sn-glycerol 3-phosphate in the cytosol. 1-octadec-7-enoyl-sn-glycerol 3-phosphate O-acyltransferase (n-C18:1) (EC 2.3.1.51), encoded by SCI28471.1 or SCI43423.1.
- 13-methyl-3-hydroxy-tetra-decanoyl-ACP ⇌ 13-methyl-trans-tetra-dec-2-enoyl-ACP + H2O in the cytosol. 13-methyl-3-hydroxy-tetra-decanoyl-ACP hydro-lyase (EC 4.2.1.0), encoded by SCG96256.1.
- 1,2-Diisoheptadecanoyl-sn-glycerol + ATP ⇌ 1,2-diisoheptadecanoyl-sn-glycerol 3-phosphate + ADP in the cytosol. isoheptadecanoyl-Diacylglycerol kinase (EC 2.7.1.107), encoded by SCH46311.1.
- CTP + 1,2-diisoheptadecanoyl-sn-glycerol 3-phosphate → PPi + H+ + CDP-1,2-diisoheptadecanoylglycerol in the cytosol. isoheptadecanoyl-phosphatidate cytidylyltransferase (EC 2.7.7.41), encoded by SCH38633.1.
- R-3-Hydroxyoctadecanoyl-acyl-carrierprotein- ⇌ trans-octadec-2-enoyl-[acyl-carrier protein] + H2O in the cytosol. 3-hydroxyacyl-[acyl-carrier-protein] dehydratase (n-C18:0) (EC 4.2.1.61), encoded by SCG96256.1.
- hexadecanoyl-acp + Malonyl-acyl-carrierprotein- → CO2 + ACP + 3-Oxooctodecanoyl-ACP in the cytosol. 3-Oxooctodecanoyl-ACP:malonyl-[acyl-carrier-protein] C-acyltransferase (decarboxylating) (EC 2.3.1.0), encoded by SCG96347.1.
- 3-Oxooctodecanoyl-ACP + NADPH + H+ ⇌ 3-Hydroxyoctodecanoyl-ACP + NADP in the cytosol. 3-Hydroxyoctodecanoyl-ACP:NADP+ oxidoreductase (EC 1.1.1.0), encoded by SCG96386.1.
- 3-Hydroxyoctodecanoyl-ACP ⇌ trans-Octodec-2-enoyl-ACP + H2O in the cytosol. trans-Octodec-2-enoyl-ACP hydro-lyase (EC 4.2.1.0), encoded by SCG96256.1.
- Menaquinone 8 + L-Lactate → Menaquinol 8 + Pyruvate in the cytosol. L-Lactate dehydrogenase (menaquinone) (EC 1.1.2.3), encoded by SCI06780.1 or SCI19622.1.
- 1,2-Dianteisopentadecanoyl-sn-glycerol + ATP ⇌ ADP + 1,2-dianteisopentadecanoyl-sn-glycerol 3-phosphate in the cytosol. anteisopentadecanoyl-Diacylglycerol kinase (EC 2.7.1.107), encoded by SCH46311.1.
- 1,2-dianteisopentadecanoyl-sn-glycerol 3-phosphate + CTP → PPi + H+ + CDP-1,2-dianteisopentadecanoylglycerol in the cytosol. anteisopentadecanoyl-phosphatidate cytidylyltransferase (EC 2.7.7.41), encoded by SCH38633.1.
- 9-methyl-3-hydroxy-decanoyl-ACP ⇌ 9-methyl-trans-dec-2-enoyl-ACP + H2O in the cytosol. 9-methyl-3-hydroxy-decanoyl-ACP hydro-lyase (EC 4.2.1.0), encoded by SCG96256.1.
- 2-Acyl-sn-glycero-3-phosphoethanolamine tetradec-7-enoyl + H2O → H+ + Glycerophosphoethanolamine + tetradecenoate in the cytosol. Lysophospholipase L2 (2-acylglycerophosphoethanolamine, n-C14:1) (EC 3.1.1.5), encoded by SCG92334.1.
- Isopentenyldiphosphate + pendp → PPi + H+ + all-trans-Hexaprenyl diphosphate in the cytosol. PPTT (EC 2.5.1.-, 2.5.1.33), encoded by SCI41081.1 or SCH55739.1.
- Isopentenyldiphosphate + all-trans-Hexaprenyl diphosphate → all-trans-Heptaprenyl diphosphate + PPi + H+ in the cytosol. trans-hexaprenyltranstransferase (EC 2.5.1.-, 2.5.1.30), encoded by SCI41081.1 or SCH55739.1.
- Isopentenyldiphosphate + all-trans-Heptaprenyl diphosphate → Farnesylfarnesylgeraniol + PPi + H+ in the cytosol. rxn12008 (EC 2.5.1.-), no gene assigned.
- H2O + H+ + L-2-Lysophosphatidylethanolamine → Glycerophosphoethanolamine + ocdca in the cytosol. Lysophospholipase L1 (2-acylglycerophosphoethanolamine, n-C18:0) (periplasm) (EC 3.1.1.5), encoded by SCG92334.1.
- Dihydrolipoamide + NAD ⇌ Lipoamide + NADH + H+ in the cytosol. Dihydrolipoamide:NAD+ oxidoreductase (EC 1.8.1.4), encoded by SCH71847.1.
- 2-tetradec-7-enoyl-sn-glycerol 3-phosphate + H2O → 2 H+ + Glycerol-3-phosphate + tetradecenoate in the cytosol. Lysophospholipase L2 (2-acylglycerophosphotidate, n-C14:1) (EC 3.1.1.5), encoded by SCG92334.1.
- three disacharide linked murein units (tetrapeptide crosslinked tetrapeptide (A2pm->D-ala) & tetrapeptide corsslinked tetrapeptide (A2pm->D-ala)) (middle of chain) + H2O ⇌ three disacharide linked murein units (tetrapeptide crosslinked tetrapeptide (A2pm->D-ala), one uncrosslinked tetrapaptide) (middle of chain) in the cytosol. murein D,D-endopeptidase (murein4px4px4p) (periplasm), encoded by SCH91478.1 or SCH41444.1 or SCI22926.1 or SCI25235.1 or SCH41260.1.
- 1,2-Diacyl-sn-glycerol didodecanoyl + ATP → ADP + 1,2-didodecanoyl-sn-glycerol 3-phosphate in the cytosol. diacylglycerol kinase (n-C12:0) (EC 2.7.1.107), encoded by SCH46311.1.
- 1,2-didodecanoyl-sn-glycerol 3-phosphate + CTP → CDP-1,2-didodecanoylglycerol + PPi + H+ in the cytosol. CDP-diacylglycerol synthetase (n-C12:0) (EC 2.7.7.41), encoded by SCH38633.1.
- ATP + NH3 + Undecaprenyl-diphospho-N-acetylmuramoyl--N-acetylglucosamine-L-ala-D-glu-meso-2-6-diaminopimeloyl-D-ala-D-ala → Undecaprenyl-diphospho-N-acetylmuramoyl-(N-acetylglucosamine)-L-alanyl-D-glutaminyl-meso-2,6-diaminopimeloyl-D-alanyl-D-alanine + ADP + Phosphate + H+ in the cytosol. Undecaprenyl-diphospho-N-acetylmuramoyl-(N-acetylglucosamine)- (EC 6.3.1.2), encoded by SCH47364.1.
- (R)-3-hydroxy-cis-myristol-7-eoyl-[acyl-carrier protein] ⇌ trans-3-cis-7-myristoleoyl-[acyl-carrier protein] + H2O in the cytosol. 3-hydroxyacyl-[acyl-carrier-protein] dehydratase (n-C14:1) (EC 4.2.1.61), encoded by SCG96256.1.
- Protein dithiol + NADP ⇌ Protein disulfide + NADPH + H+ in the cytosol. protein-dithiol:NADP+ oxidoreductase (EC 1.8.1.8), encoded by SCI01229.1.
- H2O + Cystathionine → NH3 + Pyruvate + Homocysteine in the cytosol. Cystathionine L-homocysteine-lyase (deaminating) (EC 4.4.1.8), encoded by SCI09080.1 or SCH27005.1 or SCI01540.1.
- H2O + NAD + AIR ⇌ NADH + 2 Formate + 4 H+ + 4-Amino-5-phosphomethyl-2-methylpyrimidine in the cytosol. 4-amino-2-methyl-5-phosphomethylpyrimidine synthetase, encoded by SCH94597.1.
- S-Adenosyl-L-methionine + 2 H+ + Cobalt-precorrin 2 ⇌ S-Adenosyl-homocysteine + Cobalt-precorrin 3 in the cytosol. Cobalt-precorrin-2 C(20)-methyltransferase (EC 2.1.1.151), encoded by SCH76664.1.
- 1,2-Diisotetradecanoyl-sn-glycerol + ATP ⇌ ADP + 1,2-diisotetradecanoyl-sn-glycerol 3-phosphate in the cytosol. isotetradecanoyl-Diacylglycerol kinase (EC 2.7.1.107), encoded by SCH46311.1.
- 1,2-diisotetradecanoyl-sn-glycerol 3-phosphate + CTP → PPi + H+ + CDP-1,2-diisotetradecanoylglycerol in the cytosol. isotetradecanoyl-phosphatidate cytidylyltransferase (EC 2.7.7.41), encoded by SCH38633.1.
- ATP + PPi + H+ ⇌ ADP + Triphosphate in the cytosol. polyphosphate kinase (EC 2.7.4.1), encoded by SCH37764.1 or SCI01367.1.
- AMP + Triphosphate ⇌ ADP + PPi in the cytosol. adenylate kinase (Inorganic triphosphate), encoded by SCH00540.1.
- Reduced-Flavoproteins + 2 Cbi(II) + 2 ATP ⇌ Oxidized-Flavoproteins + 3 H+ + 2 Triphosphate + 2 Adenosyl cobinamide in the cytosol. rxn42230_c0 (EC 2.5.1.17), encoded by SCH76588.1.
- 1,2-Diacyl-sn-glycerol ditetradecanoyl + ATP → ADP + 1,2-ditetradecanoyl-sn-glycerol 3-phosphate in the cytosol. diacylglycerol kinase (n-C14:0) (EC 2.7.1.107), encoded by SCH46311.1.
- 1,2-Diacyl-sn-glycerol dihexadec-9-enoyl + ATP → ADP + 1,2-dihexadec-9-enoyl-sn-glycerol 3-phosphate in the cytosol. diacylglycerol kinase (n-C16:1) (EC 2.7.1.107), encoded by SCH46311.1.
- 1,2-dihexadec-9-enoyl-sn-glycerol 3-phosphate + CTP → PPi + H+ + CDP-1,2-dihexadec-9-enoylglycerol in the cytosol. CDP-diacylglycerol synthetase (n-C16:1) (EC 2.7.7.41), encoded by SCH38633.1.
- 5-Hydroxyisourate + H2O → CO2 + H+ + (R)-Allantoin in the cytosol. rxn04132, no gene assigned.
- H2O + 5-Hydroxyisourate → Allantoin + CO2 + H+ in the cytosol. rxn04133, no gene assigned.
- NH3 + Glyoxalate → H2O + Iminoglycine in the cytosol. RXN-13329, no gene assigned.
- Succinylbenzoyl-CoA → CoA + 1-4-Dihydroxy-2-naphthoate in the cytosol. O-Succinylbenzoyl-CoA 1,4-dihydroxy-2-naphthoate-lyase (EC 4.1.3.36), no gene assigned.
- 2 S + Dethiobiotin → H+ + BIOT + H2S in the cytosol. biotin synthase, no gene assigned.
- 30 UDP-N-acetyl-D-galactosamine + H2O + 30 UDP-glucose → 30 UDP + 30 H+ + 30 UMP + tcam in the cytosol. TECA4S, no gene assigned.
- UDP-glucose + 1,2-Diacyl-sn-glycerol dioctadecanoyl → Monoglucosyl-1,2 distearoylglycerol + UDP in the cytosol. stearoyl-UDP-glucosyltransferase (monoglucosyl), no gene assigned.
- UDP-glucose + Monoglucosyl-1,2 distearoylglycerol → UDP + Diglucosyl-1,2 distearoylglycerol in the cytosol. stearoyl-UDP-glucosyltransferase (diglucosyl), no gene assigned.
- 24 CDPglycerol + Diglucosyl-1,2 distearoylglycerol → 24 CMP + 24 H+ + Stearoyllipoteichoic acid (n=24), linked, unsubstituted in the cytosol. stearoyl-lipoteichoic acid synthesis (n=24), linked, unsubstituted (EC 2.7.8.12), no gene assigned.
- 24 UDP-N-acetylglucosamine + Stearoyllipoteichoic acid (n=24), linked, unsubstituted → 24 UDP + Stearoyllipoteichoic acid (n=24), linked, N-acetyl-D-glucosamine in the cytosol. stearoyl-lipoteichoic acid synthesis (n=24), linked, N-acetylglucosamine substituted (EC 2.7.8.-), no gene assigned.
- 24 UDP-glucose + Stearoyllipoteichoic acid (n=24), linked, unsubstituted → 24 UDP + Stearoyllipoteichoic acid (n=24), linked, glucose substituted in the cytosol. stearoyl-lipoteichoic acid synthesis (n=24), linked, glucose substituted (EC 2.4.1.52), no gene assigned.
- Fumarate + 2-Demethylmenaquinol 8 → Succinate + 2-Demethylmenaquinone 8 in the cytosol. fumarate reductase (EC 1.3.99.1), no gene assigned.
- H2O + Adenosine 3-5-bisphosphate → Phosphate + AMP in the cytosol. Adenosine 3',5'-bisphosphate 3'-phosphohydrolase (EC 3.1.3.7), no gene assigned.
- 45 CDPglycerol + N-Acetyl-beta-D-mannosaminyl-1,4-N-acetyl-D- glucosaminyldiphosphoundecaprenol → 45 CMP + 45 H+ + Prenol-45n teichoic acid in the cytosol. CDP-glycerol:poly(glycerophosphate) glycerophosphotransferase (EC 2.7.8.12), no gene assigned.
- 45 UDP-glucose + Prenol-45n teichoic acid → 45 UDP + Prenol-45n teichoic acid-glucose substituted in the cytosol. Poly(glycerol-phosphate) alpha-glucosyltransferase (EC 2.4.1.52), no gene assigned.
- NADPH + H+ + 3-oxotetradecanoyl-acp → 3-hydroxytetradecanoyl-acp + NADP in the cytosol. 3-oxoacyl-[acyl-carrier-protein] reductase, no gene assigned.
- 3-hydroxytetradecanoyl-acp → H2O + (2E)-Tetradecenoyl-[acp] in the cytosol. 3-hydroxyacyl-[acyl-carrier-protein] dehydrase, no gene assigned.
- H2O + AIR → 2 Formate + 4 H+ + 4-Amino-5-phosphomethyl-2-methylpyrimidine in the cytosol. 4-amino-2-methyl-5-phosphomethylpyrimidine synthetase, no gene assigned.
- NH3 + phosphoribulosylformimino-AICAR-phosphate → H2O + H+ + D-erythro-imidazol-glycerol-phosphate + AICAR in the cytosol. rxn47493_c0, no gene assigned.
- H2O + NO + Cytochrome-C-red → H+ + Nitrite + Cytochrome-C-ox in the cytosol. Nitrite reductase cytochrome-c type, no gene assigned.
- H2CO3 + Holo-[carboxylase] + ATP → Carboxybiotin-carboxyl-carrier protein + ADP + Phosphate + H+ in the cytosol. biotin-carboxyl-carrier-protein:carbon-dioxide ligase (ADP-forming) (EC 6.3.4.14), encoded by SCG96299.1 and SCH86538.1 and SCG96197.1.
- Acetyl-CoA + Carboxybiotin-carboxyl-carrier protein → Malonyl-CoA + Holo-[carboxylase] in the cytosol. Acetyl-CoA:carbon-dioxide ligase (ADP-forming) (EC 6.4.1.2), encoded by SCH40990.1 and (SCG96149.1 or SCH40990.1).